One subsystem of AGORA2 Capnocytophaga sp oral taxon 335 str F0486, a genome-scale metabolic model of Capnocytophaga sp oral taxon 335 str F0486, version 2.01: 3 reactions and 5 genes.

1. Sulfate adenyltransferase, EC 2.7.7.4
   ATP + GTP + H2O + sulfate → 5-adenylyl sulfate(2-) + GDP + phosphate + Diphosphate  (cytosol)
   Genes: HMPREF1320_RS09690 and HMPREF1320_RS10515

2. AMP,sulfite:thioredoxin-disulfide oxidoreductase(adenosine-5-phosphosulfate-forming), EC 1.8.4.10
   H2O + Phosphoadenosine phosphosulfate + Reduced thioredoxin → AMP + 2 H+ + phosphate + Sulfite + Oxidized thioredoxin  (cytosol)
   Genes: HMPREF1320_RS02810 and HMPREF1320_RS02810

3. Thioredoxin reductase (EC 1.8.1.9)
   H+ + NADPH + Oxidized thioredoxin ⇌ NADP+ + Reduced thioredoxin  (cytosol)
   Genes: HMPREF1320_RS04805 or HMPREF1320_RS07200

Genes: HMPREF1320_RS02810, HMPREF1320_RS09690, HMPREF1320_RS10515, HMPREF1320_RS04805, HMPREF1320_RS07200

Subsystem: Sulfur metabolism